Base excision repair - Vreelandella neptunia MSP3
KEGG pathway half03410
Organism: Vreelandella neptunia MSP3 (Prokaryotes > Bacteria > other Gammaproteobacteria > Vreelandella)
Derived from the reference map by orthology, which does not show that the pathway is active here.
Only part of this genome's gene assignments is listed here.
Class: Genetic Information Processing > Replication and repair

Genes:
* nfo (QEN58_08125): deoxyribonuclease IV [K01151; EC 3.1.21.2]
* QEN58_17165: DNA-3-methyladenine glycosylase I [K01246; EC 3.2.2.20]
* ligB (QEN58_01810): DNA ligase (NAD+) [K01972; EC 6.5.1.2]
* ligA (QEN58_03545): DNA ligase (NAD+) [K01972; EC 6.5.1.2]
* polA (QEN58_15800): DNA polymerase I [K02335; EC 2.7.7.7]
* mutY (QEN58_15920): A/G-specific adenine glycosylase [K03575; EC 3.2.2.31]
* ung (QEN58_10520): uracil-DNA glycosylase [K03648; EC 3.2.2.27]
* nei (QEN58_09195): endonuclease VIII [K05522; EC 3.2.2.-, 4.2.99.18]
* QEN58_02205: DHHA1 domain-containing protein [K07462; EC 3.1.-.-]
* mutM (QEN58_02355): formamidopyrimidine-DNA glycosylase [K10563; EC 3.2.2.23, 4.2.99.18]
* nth (QEN58_08500): endonuclease III [K10773; EC 3.2.2.-, 4.2.99.18]
